One subsystem of AGORA2 Klebsiella pneumoniae subsp pneumoniae KPNIH2, a genome-scale metabolic model of Klebsiella pneumoniae subsp pneumoniae KPNIH2, version 2.01: 3 reactions and 7 genes.
Reactions are grouped by the subsystem they have in other AGORA2 strains.

1. 3-Sulfoalanine Carboxy-Lyase, EC 4.1.1.15, 4.1.1.29
   L-cysteate(1-) + H+ → CO2 + Taurine  (cytoplasm)
   Genes: WP_002916576.1

2. L-arginine:taurine amidinotransferase
   L-arginine + Taurine ⇌ Ornithine + Taurocyamine  (cytoplasm)
   Genes: KPNIH2_RS14885 or KPNIH2_RS09485 or WP_002913732.1 or KPNIH2_RS26365 or WP_002887897.1

3. Hypotaurine:NAD+ Oxidoreductase
   H2O + Hypotaurine + NAD+ ⇌ H+ + NADH + Taurine  (cytoplasm)
   Genes: WP_002921271.1

Subsystem: Taurine and hypotaurine metabolism